S-Adenosyl-L-Methionine Biosynthesis (SMP0451067)

Organism: Prevotella salivae DSM 15606
Category: Metabolite Pathway / Metabolic
Propagated by homology from SMP0000857

Description:
S-adenosyl-L-methionine biosynthesis(SAM) is synthesized in the cytosol of the cell from L-methionine and ATP. This reaction is catalyzed by methionine adenosyltransferase. L methione is taken up from the environment through a complex reaction coupled transport and then proceeds too synthesize the s adenosylmethionine through a adenosylmethionine synthase. S-adenosylmethionine then interacts with a hydrogen ion through an adenosylmethionine decarboxylase resulting in a carbon dioxide and a S-adenosyl 3-methioninamine. This compound interacts with a putrescine through a spermidine synthase resulting in a spermidine, a hydrogen ion and a S-methyl-5'-thioadenosine. The latter compound is degraded by interacting with a water molecule through a 5' methylthioadenosine nucleosidase resulting in an adenine and a S-methylthioribose which is then release into the environment